Pathway: Ascorbate and aldarate metabolism - Acinetobacter sp. DUT-2
KEGG pathway acw00053
Organism: Acinetobacter sp. DUT-2 (Prokaryotes > Bacteria > other Gammaproteobacteria > Acinetobacter)
Genes are placed on KEGG's reference pathway by orthology. The organism may not use every step.
Only part of this genome's gene assignments is listed here.
Class: Metabolism > Carbohydrate metabolism

Reactions
- UDP-glucose => UDP-glucuronate. UDP-glucose + H2O + 2 NAD+ <=> UDP-glucuronate + 2 NADH + 2 H+ (R00286, EC 1.1.1.22). Catalysed by UDPglucose 6-dehydrogenase: A0J50_17350, A0J50_17410.
- 2,5-Dioxopentanoate <=> 2-Oxoglutarate. 2,5-Dioxopentanoate + NADP+ + H2O <=> 2-Oxoglutarate + NADPH + H+ (R00264, EC 1.2.1.26). Catalysed by 2,5-dioxopentanoate dehydrogenase: A0J50_08010, A0J50_08270.
- L-Arabinonate <=> 2-Dehydro-3-deoxy-L-arabinonate. L-Arabinonate <=> 2-Dehydro-3-deoxy-L-arabinonate + H2O (R02522, EC 4.2.1.25). Catalysed by L-arabonate dehydrase: A0J50_07995.
